Fatty acid biosynthesis in Yarrowia lipolytica
Subsystem of Genome-scale model of Yarrowia lipolytica W29 (yhong075-sketch/iyali26_gem), a genome-scale metabolic model of Yarrowia lipolytica. It holds 18 reactions and 9 genes.

1. acetyl-Coa carboxylase (R87), EC 6.4.1.2
   ATP + acetyl-CoA + bicarbonate + H+_p+1 => phosphate + ADP + malonyl-CoA  (mitochondria)
   Genes: YALI1_C15991g [YALI1C15991g]

2. malonyl-CoA-ACP transacylase (R539), EC 2.3.1.39
   ACP1 + malonyl-CoA <=> CoA + carboxyacetyl-ACP  (mitochondria)
   Genes: YALI1_E22262g [YALI1E22262g]

3. B-ketoacyl-ACP synthase (acetoacetyl-ACP) (R1394)
   H+_p+1 + acetyl-ACP + carboxyacetyl-ACP => CO2 + ACP1 + acetoacetyl-ACP  (mitochondria)
   Genes: YALI1_F38317g [YALI1F38317g] and YALI1_D18037g [YALI1D18037g]

4. 3-oxoacyl-ACP reductase (3-hydroxybutanoyl-ACP) (R1397)
   H+_p+1 + NADPH + acetoacetyl-ACP => NADP(+)_C21H28N7O17P3 + 3-hydroxybutanoyl-ACP  (mitochondria)
   Genes: YALI1_F37498g [YALI1F37498g]

5. 3-hydroxyacyl-thioester dehydratase (trans-but-2-enoyl-ACP) (R1400)
   3-hydroxybutanoyl-ACP <=> H2O + trans-but-2-enoyl-ACP  (mitochondria)
   Genes: COBRAProtein75 [YALI1A20089g]

6. enoyl-ACP reductase (butanoyl-ACP) (R1403), EC 1.3.1.104
   H+_p+1 + NADPH + trans-but-2-enoyl-ACP => NADP(+)_C21H28N7O17P3 + butanoyl-ACP  (mitochondria)
   Genes: COBRAProtein76 [YALI1C26939g]

7. B-ketoacyl-ACP synthase (3-oxo-hexanoyl-ACP) (R1395)
   H+_p+1 + carboxyacetyl-ACP + butanoyl-ACP => CO2 + ACP1 + 3-oxo-hexanoyl-ACP  (mitochondria)
   Genes: YALI1_F38317g [YALI1F38317g] and YALI1_D18037g [YALI1D18037g]

8. 3-oxoacyl-ACP reductase (3-hydroxyhexanoyl-ACP) (R1398)
   H+_p+1 + NADPH + 3-oxo-hexanoyl-ACP => NADP(+)_C21H28N7O17P3 + 3-hydroxyhexanoyl-ACP  (mitochondria)
   Genes: YALI1_F37498g [YALI1F37498g]

9. 3-hydroxyacyl-thioester dehydratase (trans-hex-2-enoyl-ACP) (R1401)
   3-hydroxyhexanoyl-ACP <=> H2O + trans-hex-2-enoyl-ACP  (mitochondria)
   Genes: COBRAProtein75 [YALI1A20089g]

10. enoyl-ACP reductase (hexanoyl-ACP) (R1404), EC 1.3.1.104
   H+_p+1 + NADPH + trans-hex-2-enoyl-ACP => NADP(+)_C21H28N7O17P3 + hexanoyl-ACP  (mitochondria)
   Genes: COBRAProtein76 [YALI1C26939g]

11. B-ketoacyl-ACP synthase (3-oxo-octanoyl-ACP) (R1396)
   H+_p+1 + carboxyacetyl-ACP + hexanoyl-ACP => CO2 + ACP1 + 3-oxo-octanoyl-ACP  (mitochondria)
   Genes: YALI1_F38317g [YALI1F38317g] and YALI1_D18037g [YALI1D18037g]

12. 3-oxoacyl-ACP reductase (3-hydroxyoctanoyl-ACP) (R1399)
   H+_p+1 + NADPH + 3-oxo-octanoyl-ACP => NADP(+)_C21H28N7O17P3 + 3-hydroxyoctanoyl-ACP  (mitochondria)
   Genes: YALI1_F37498g [YALI1F37498g]

13. 3-hydroxyacyl-thioester dehydratase (trans-oct-2-enoyl-ACP) (R1402)
   3-hydroxyoctanoyl-ACP <=> H2O + trans-oct-2-enoyl-ACP  (mitochondria)
   Genes: COBRAProtein75 [YALI1A20089g]

14. enoyl-ACP reductase (octanoyl-ACP) (R1405), EC 1.3.1.104
   H+_p+1 + NADPH + trans-oct-2-enoyl-ACP => NADP(+)_C21H28N7O17P3 + octanoyl-ACP  (mitochondria)
   Genes: COBRAProtein76 [YALI1C26939g]

15. acetyl-CoA ACP transacylase (R78), EC 2.3.1.38, 1.3.1.104, 2.3.1.39
   acetyl-CoA + ACP1 <=> CoA + acetyl-ACP  (mitochondria)
   Genes: (YALI1_F38317g [YALI1F38317g] and COBRAProtein75 [YALI1A20089g] and COBRAProtein76 [YALI1C26939g] and YALI1_D18037g [YALI1D18037g]) or (YALI1_D32594g [YALI1D32594g] and YALI1_F37498g [YALI1F37498g] and YALI1_E22262g [YALI1E22262g])

16. acetyl-CoA carboxylase (R88), EC 6.4.1.2
   acetyl-CoA + ATP + bicarbonate + H+_p+1 => phosphate + ADP + malonyl-CoA  (cytoplasm)
   Genes: YALI1_C15991g [YALI1C15991g] and YALI1_E35955g [YALI1E35955g]

17. Acetyl-CoA:malonate CoA-transferase (R2003), EC 2.8.3.3
   acetyl-CoA + malonate + 2 H+_p+1 <=> acetate + malonyl-CoA  (cytoplasm)

18. malonyl-CoA:pyruvate carboxytransferase (R2004), EC 2.1.3.1
   pyruvate + malonyl-CoA <=> acetyl-CoA + oxaloacetate  (cytoplasm)